AGORA2 Salmonella enterica subsp enterica serovar Agona str 11 A 05: Pentose and glucuronate interconversions
Organism: Salmonella enterica subsp enterica serovar Agona str 11 A 05
28 reactions and 52 genes.

reaction | equation | compartment | EC | gene rule | PMID
arabinose-5-phosphate isomerase | D-ribulose 5-phosphate(2-) ⇌ D-Arabinose 5-phosphate | cytosol | 5.3.1.13 | SA11_RS18300 or (SA11_RS28340 or SA11_RS07750) | -
altronate hydrolase | D-Altronate → 2-Dehydro-3-deoxy-D-gluconate + H2O | cytosol | 4.2.1.7 | SA11_RS10940 | -
2-dehydro-3-deoxygluconokinase | 2-Dehydro-3-deoxy-D-gluconate + ATP → 2-Dehydro-3-deoxy-D-gluconate 6-phosphate + ADP + H+ | cytosol | 2.7.1.178, 2.7.1.45 | SA11_RS14595 | -
2-deoxy-D-gluconate 3-dehydrogenase | 2-Dehydro-3-deoxy-D-gluconate + NAD+ ⇌ 2,5-Diketo-3-deoxy-D-gluconate + H+ + NADH | cytosol | - | SA11_RS07755 or WP_000602491.1 | -
L-arabinose isomerase | L-arabinose ⇌ L-Ribulose | cytosol | 5.3.1.4 | (SA11_RS11280 or WP_000151705.1) or (SA11_RS25510 or WP_001170625.1 or SA11_RS23665 or SA11_RS11710 or SA11_RS23770) | -
2-deoxy-D-gluconate 3-dehydrogenase | 2-Deoxy-D-gluconate + NAD+ ⇌ 3-Dehydro-2-deoxy-D-gluconate + H+ + NADH | cytosol | - | SA11_RS07755 or WP_000602491.1 | -
D ribose aldose ketose isomerase | D-ribose ⇌ D-ribulose | cytosol | - | SA11_RS20205 | -
L-Galactono-1,4-lactone:oxygen 3-oxidoreductase | L-Galactono-1,4-lactone + O2 ⇌ L-ascorbate + Hydrogen peroxide + H+ | cytosol | - | WP_000853982.1 | -
D-Gluconate:NAD+ 5-oxidoreductase | D-gluconate + NAD+ ⇌ 5-Dehydro-D-gluconate + H+ + NADH | cytosol | - | WP_000998688.1 or WP_000125688.1 | -
D-Galactono-1,4-lactone hydroxyacylhydrolase | gamma-D-Galactonolactone + H2O ⇌ D-Galactonate + H+ | cytosol | - | WP_000560527.1 | -
ATP:D-galacturonate 1-phosphotransferase | ATP + D-Galacturonate ⇌ ADP + D-Galacturonate 1-phosphate | cytosol | - | WP_000132082.1 | -
glucuronate isomerase (D-glucuronate) | D-glucuronate ⇌ D-Fructuronate | cytosol | 5.3.1.12 | WP_000190182.1 or SA11_RS07190 | -
Mannonate oxidoreductase | D-Mannonate + NAD+ ⇌ D-Fructuronate + H+ + NADH | cytosol | 1.1.1.57 | (SA11_RS07195 or SA11_RS21290 or WP_001181241.1 or SA11_RS07440) or (WP_000437132.1 or WP_000379532.1) | -
glucuronate isomerase (D-galacturonate) | D-Galacturonate ⇌ D-Tagaturonate | cytosol | 5.3.1.12 | WP_000190182.1 or SA11_RS07190 | -
3-keto-L-gulonate 6-phosphate decarboxylase | 3-keto-L-gulonate-6-phosphate + H+ → CO2 + L-Xylulose 5-phosphate | cytosol | 4.1.1.85 | SA11_RS12830 | -
L-ribulose-5-phosphate 3-epimerase | L-Ribulose 5-phosphate ⇌ L-Xylulose 5-phosphate | cytosol | 5.1.3.22, 5.-.-.- | 1265643.3.1328_37.peg or 1265643.3.4597_38.peg | -
lacaldehyde reductase (R-propane-1,2-diol forming) | H+ + (R)-lactaldehyde + NADH ⇌ (R)-propane-1,2-diol + NAD+ | cytosol | 1.1.1.77 | WP_000013562.1 or SA11_RS07965 or WP_000009261.1 | -
Lacaldehyde reductase (R-propane-1,2-diol forming), NADPH | H+ + (R)-lactaldehyde + NADPH ⇌ (R)-propane-1,2-diol + NADP+ | cytosol | 1.1.1.21 | SA11_RS23505 | -
D-mannonate hydrolyase | D-Mannonate → 2-Dehydro-3-deoxy-D-gluconate + H2O | cytosol | 4.2.1.8 | SA11_RS07200 or WP_000815487.1 | -
ATP:D-ribulose-5-phosphate 1-phosphotransferase | ATP + D-ribulose 5-phosphate(2-) ⇌ ADP + H+ + D-Ribulose 1,5-bisphosphate | cytosol | 2.7.1.19 | WP_001274690.1 or SA11_RS17700 | -
L-ribulose-phosphate 4-epimerase | L-Ribulose 5-phosphate ⇌ D-xylulose 5-phosphate(2-) | cytosol | 5.1.3.4 | WP_000888680.1 or SA11_RS11275 or WP_000893168.1 | -
Rhamnulokinase | ATP + L-xylulose ⇌ ADP + H+ + L-Xylulose 1-phosphate | cytosol | 2.7.1.5 | SA11_RS25185 or WP_000143953.1 | -
UDP galactose:undecaprenyl-phosphate galactose phosphotransferase | Undecaprenyl phosphate + UDP-D-galactose(2-) ⇌ alpha-D-Galactosyl-diphosphoundecaprenol + UMP | cytosol | - | SA11_RS23655 | -
UDP-glucose 4,6-hydro-lyase (UDP-4-dehydro-6-deoxy-D-glucose-forming) | UDPglucose ⇌ H2O + UDP-4-dehydro-6-deoxy-D-glucose | cytosol | - | SA11_RS07200 or WP_000815487.1 | -
UDPglucoseNAD+ oxidoreductase | H2O + 2 NAD+ + UDPglucose ⇌ 3 H+ + 2 NADH + UDP-D-glucuronate | cytosol | 1.1.1.22 | SA11_RS23645 or WP_000704825.1 | -
xylose isomerase | aldehydo-D-xylose ⇌ D-xylulose | cytosol | 5.3.1.5 | (SA11_RS14365 or WP_001149561.1) or (WP_000790027.1 or SA11_RS21655) | -
3-Dehydro-L-gulonate:NAD+ 2-oxidoreductase | 3-dehydro-L-gulonate + NADP+ ⇌ (4R,5S)-4,5,6-trihydroxy-2,3-dioxohexanoate + H+ + NADPH | cytosol | 1.1.1.130 | SA11_RS14330 or SA11_RS14330 | -
2,3 dioxo-L-gulonate reductase | (4R,5S)-4,5,6-trihydroxy-2,3-dioxohexanoate + H+ + NADH → 3-dehydro-L-gulonate + NAD+ | cytosol | 1.1.1.- | SA11_RS14330 or SA11_RS14330 | -